Path2Models BMID000000140607: Nitrogen metabolism
Organism: Methanococcus vannielii (strain SB / ATCC 35089 / DSM 1224)
11 reactions and 26 genes.
The model assigns no subsystems; reactions are grouped by the KEGG pathway of their KEGG reaction, so a group may be only a fragment of its pathway. Arrows are two-way because the pipeline did not curate directions.

1. L-Glutamate:ammonia ligase (ADP-forming) (MNXR32767_i), EC 6.3.1.2
   H(+) + L-glutamine zwitterion + ADP + phosphate <-> NH4(+) + ATP + L-glutamate  (intracellular)
   Genes: glnA or MetaCyc_GI04_526_MONOMER

2. L-Glutamate:NADP+ oxidoreductase (deaminating) (MNXR33333_i), EC 1.4.1.13, 1.4.1.2, 1.4.1.3, 1.4.1.4
   H2O + NADP(+) + L-glutamate <-> H(+) + NH4(+) + 2-oxoglutarate + NADPH  (intracellular)
   Genes: gdhA or MEVAN_RS02030 or MetaCyc_GI04_1108_MONOMER or MetaCyc_GI04_1121_MONOMER or MetaCyc_GI04_1120_MONOMER or MetaCyc_GI04_1605_MONOMER

3. L-glutamate:NAD+ oxidoreductase (deaminating) (MNXR32818_i), EC 1.4.1.2, 1.4.1.3, 1.4.1.4
   H2O + NAD(+) + L-glutamate <-> H(+) + NADH(2-) + NH4(+) + 2-oxoglutarate  (intracellular)
   Genes: gdhA or MEVAN_RS02030

4. L-glutamate:NAD+ oxidoreductase (transaminating) (MNXR31608_i), EC 1.4.1.14
   H(+) + NADH(2-) + 2-oxoglutarate + L-glutamine zwitterion <-> NAD(+) + 2 L-glutamate  (intracellular)
   Genes: MEVAN_RS02030 or gdhA or asnB or MetaCyc_GI04_1108_MONOMER or MetaCyc_GI04_1121_MONOMER

5. L-Glutamate:NADP+ oxidoreductase (transaminating) (MNXR31609_i), EC 1.4.1.13
   H(+) + 2-oxoglutarate + L-glutamine zwitterion + NADPH <-> NADP(+) + 2 L-glutamate  (intracellular)
   Genes: MEVAN_RS02030 or gdhA or asnB or MetaCyc_GI04_1108_MONOMER or MetaCyc_GI04_1121_MONOMER or MetaCyc_GI04_1120_MONOMER

6. L-glutamate:ferredoxin oxidoreductase (transaminating) (MNXR35431_i), EC 1.4.7.1
   2 H(+) + 2 reduced ferredoxin + 2-oxoglutarate + L-glutamine zwitterion <-> 2 oxidized ferredoxin + 2 L-glutamate  (intracellular)
   Genes: MetaCyc_GI04_1108_MONOMER or MetaCyc_GI04_1121_MONOMER

7. reduced ferredoxin:dinitrogen oxidoreductase (ATP-hydrolysing) (MNXR56267_i), EC 1.18.6.1
   8 H(+) + 8 reduced ferredoxin + 16 H2O + 16 ATP + dinitrogen <-> 2 NH4(+) + 8 oxidized ferredoxin + 16 ADP + 16 phosphate + H2  (intracellular)
   Genes: MEVAN_RS00310 or MEVAN_RS00320 or MEVAN_RS00325 or nifH or nifH or MetaCyc_GI04_62_MONOMER or MetaCyc_GI04_63_MONOMER or MetaCyc_GI04_64_MONOMER or MetaCyc_GI04_65_MONOMER or MetaCyc_GI04_68_MONOMER or MetaCyc_GI04_1187_MONOMER

8. Reduced flavodoxin:dinitrogen oxidoreductase (ATP-hydrolysing) (MNXR59798_i), EC 1.19.6.1
   H2O + ATP + 6 a reduced flavodoxin + dinitrogen <-> 2 NH4(+) + 6 an oxidized flavodoxin + ADP + phosphate  (intracellular)
   Genes: MEVAN_RS00310 or MEVAN_RS00320 or MEVAN_RS00325 or nifH or nifH

9. ammonia:NAD+ oxidoreductase (MNXR7368_i), EC 1.7.1.10, 1.7.99.1
   2 H(+) + NADH(2-) + hydroxylamine <-> NH4(+) + H2O + NAD(+)  (intracellular)
   Genes: MetaCyc_GI04_1645_MONOMER

10. Carbon-dioxide:ammonia ligase (ADP-forming,carbamate-phosphorylating) (MNXR6370_i), EC 6.3.4.16
   3 H(+) + carbamoyl phosphate(2-) + 2 ADP + phosphate <-> CO(2) + NH4(+) + H2O + 2 ATP  (intracellular)
   Genes: MetaCyc_GI04_345_MONOMER

11. carbonate hydro-lyase (carbon-dioxide-forming) (MNXR2856_i), EC 1.6.5.4, 4.2.1.1
   H(+) + bicarbonate <-> CO(2) + H2O  (intracellular)
   Genes: MEVAN_RS01070 or MEVAN_RS03115 or MetaCyc_GI04_210_MONOMER or MetaCyc_GI04_617_MONOMER or MetaCyc_GI04_1089_MONOMER

Genes: gdhA, MEVAN_RS02030, MetaCyc_GI04_1108_MONOMER, MetaCyc_GI04_1121_MONOMER, MetaCyc_GI04_1120_MONOMER, MetaCyc_GI04_1605_MONOMER, glnA, MetaCyc_GI04_526_MONOMER, MEVAN_RS00310, MEVAN_RS00320, MEVAN_RS00325, nifH, MetaCyc_GI04_62_MONOMER, MetaCyc_GI04_63_MONOMER, MetaCyc_GI04_64_MONOMER, MetaCyc_GI04_65_MONOMER, MetaCyc_GI04_68_MONOMER, MetaCyc_GI04_1187_MONOMER, MEVAN_RS01070, MEVAN_RS03115, MetaCyc_GI04_210_MONOMER, MetaCyc_GI04_617_MONOMER, MetaCyc_GI04_1089_MONOMER, asnB, MetaCyc_GI04_1645_MONOMER, MetaCyc_GI04_345_MONOMER